Pathway: Microbial metabolism in diverse environments - Desulfuromonas versatilis (part 1 of 2)
KEGG pathway dve01120
Organism: Desulfuromonas versatilis (Prokaryotes > Bacteria > Thermodesulfobacteriota > Desulfuromonas)
The steps and any description are KEGG's general ones. This genome's genes are matched to them by orthology.
Class: Pathway map

[Pentose phosphate pathway, non-oxidative phase, fructose-6P => ribose-5P (module M00007, complete in this genome)]
(1) D-Fructose 6-phosphate + D-Glyceraldehyde 3-phosphate <=> D-Erythrose 4-phosphate + D-Xylulose 5-phosphate (R01067, EC 2.2.1.1). Catalysed by transketolase: DESUT3_03060, tklA (DESUT3_08690), tklB (DESUT3_08700).
(2) D-Erythrose 4-phosphate + D-Fructose 6-phosphate <=> Sedoheptulose 7-phosphate + D-Glyceraldehyde 3-phosphate. Sedoheptulose 7-phosphate + D-Glyceraldehyde 3-phosphate <=> D-Erythrose 4-phosphate + D-Fructose 6-phosphate (R08575, EC 2.2.1.2). Catalysed by transaldolase: tal (DESUT3_04190).
(3) Sedoheptulose 7-phosphate + D-Glyceraldehyde 3-phosphate <=> D-Ribose 5-phosphate + D-Xylulose 5-phosphate (R01641, EC 2.2.1.1). Catalysed by transketolase: DESUT3_03060, tklA, tklB.
(4) D-Xylulose 5-phosphate <=> D-Ribulose 5-phosphate. D-Ribulose 5-phosphate <=> D-Xylulose 5-phosphate (R01529, EC 5.1.3.1). Catalysed by ribulose-phosphate 3-epimerase: rpe (DESUT3_04280).
(5) D-Ribulose 5-phosphate <=> D-Ribose 5-phosphate. D-Ribose 5-phosphate <=> D-Ribulose 5-phosphate (R01056, EC 5.3.1.6). Catalysed by ribose 5-phosphate isomerase B: rpiB (DESUT3_18290).

[Dissimilatory nitrate reduction, nitrate => ammonia (module M00530, complete in this genome)]
(1) Nitrate <=> Nitrite. Nitrite + Acceptor + H2O <=> Nitrate + Reduced acceptor (R00798, EC 1.7.99.-). Catalysed by nitrate reductase / nitrite oxidoreductase, alpha subunit: narG (DESUT3_15870); nitrate reductase / nitrite oxidoreductase, beta subunit: DESUT3_15880; nitrate reductase gamma subunit: DESUT3_15900. Alternatively: Nitrate + Hydroquinone <=> Nitrite + Quinone + H2O (R09497, EC 1.7.5.1). Catalysed by nitrate reductase / nitrite oxidoreductase, alpha subunit: narG; nitrate reductase / nitrite oxidoreductase, beta subunit: DESUT3_15880; nitrate reductase gamma subunit: DESUT3_15900.
(2) Nitrite <=> Ammonia. Ammonia + 2 H2O + 6 Ferricytochrome c <=> Nitrite + 6 Ferrocytochrome c + 6 H+ (R05712, EC 1.7.2.2). Catalysed by nitrite reductase (cytochrome c-552): nrfA_1 (DESUT3_23710), nrfA_2 (DESUT3_40720); cytochrome c nitrite reductase small subunit: DESUT3_23720.

[Phosphate acetyltransferase-acetate kinase pathway, acetyl-CoA => acetate (module M00579, complete in this genome)]
(1) Acetyl-CoA <=> Acetyl phosphate. Acetyl-CoA + Orthophosphate <=> CoA + Acetyl phosphate (R00230, EC 2.3.1.8). Catalysed by phosphate acetyltransferase: pta (DESUT3_12040).
(2) Acetyl phosphate <=> Acetate. ATP + Acetate <=> ADP + Acetyl phosphate (R00315, EC 2.7.2.1). Catalysed by acetate kinase: ackA_1 (DESUT3_12050), ackA_2 (DESUT3_15300).

[CAM (Crassulacean acid metabolism), dark (module M00168, complete in this genome)]
(1) Phosphoenolpyruvate + CO2 <=> Oxaloacetate. Orthophosphate + Oxaloacetate <=> H2O + Phosphoenolpyruvate + CO2 (R00345, EC 4.1.1.31). Catalysed by phosphoenolpyruvate carboxylase: ppc (DESUT3_39010).
(2) Oxaloacetate <=> (S)-Malate. (S)-Malate + NAD+ <=> Oxaloacetate + NADH + H+ (R00342, EC 1.1.1.37). Catalysed by malate dehydrogenase: mdh (DESUT3_16600).

[CAM (Crassulacean acid metabolism), light (module M00169, complete in this genome)]
(1) (S)-Malate <=> Pyruvate + CO2. (S)-Malate + NADP+ <=> Pyruvate + CO2 + NADPH + H+ (R00216, EC 1.1.1.40). Catalysed by malate dehydrogenase (oxaloacetate-decarboxylating)(NADP+): maeB (DESUT3_18670).
(2) Pyruvate <=> Phosphoenolpyruvate. ATP + Pyruvate + Orthophosphate <=> AMP + Phosphoenolpyruvate + Diphosphate (R00206, EC 2.7.9.1). Catalysed by pyruvate, orthophosphate dikinase: ppdK (DESUT3_30340).

[Reductive citrate cycle (Arnon-Buchanan cycle) (module M00173, partly present)]
(1) Acetyl-CoA <=> Pyruvate. 2 Reduced ferredoxin + Acetyl-CoA + CO2 + 2 H+ <=> 2 Oxidized ferredoxin + Pyruvate + CoA (R01196, EC 1.2.7.1, 1.2.7.11). Catalysed by 2-oxoglutarate/2-oxoacid ferredoxin oxidoreductase subunit alpha: korA (DESUT3_16580), vorA (DESUT3_18840); 2-oxoglutarate/2-oxoacid ferredoxin oxidoreductase subunit beta: korB (DESUT3_16570), vorB (DESUT3_18850); pyruvate-ferredoxin/flavodoxin oxidoreductase: por_1 (DESUT3_02040), por_2 (DESUT3_15320). Alternatively: Pyruvate + CoA + Oxidized flavodoxin <=> Acetyl-CoA + CO2 + Reduced flavodoxin (R10866, EC 1.2.8.1). Catalysed by pyruvate-ferredoxin/flavodoxin oxidoreductase: por_1, por_2.
(2) Pyruvate <=> Phosphoenolpyruvate. ATP + Pyruvate + H2O <=> AMP + Phosphoenolpyruvate + Orthophosphate (R00199, EC 2.7.9.2). Catalysed by pyruvate, water dikinase: ppsA (DESUT3_00520). Alternatively: Reaction R00206 (ppdK), as in step 2 of module M00169.
(3) Phosphoenolpyruvate <=> Oxaloacetate. Reaction R00345 (ppc), as in step 1 of module M00168.
Alternative to steps 2-3: Pyruvate <=> Oxaloacetate. ATP + Pyruvate + HCO3- <=> ADP + Orthophosphate + Oxaloacetate (R00344, EC 6.4.1.1). Catalysed by pyruvate carboxylase: pyc (DESUT3_26050); pyruvate carboxylase subunit B: DESUT3_09070.
(4) Oxaloacetate <=> (S)-Malate. Reaction R00342 (mdh), as in step 2 of module M00168.
(5) (S)-Malate <=> Fumarate. (S)-Malate <=> Fumarate + H2O (R01082, EC 4.2.1.2). Catalysed by fumarate hydratase, class I: fumB (DESUT3_24360); fumarate hydratase, class II: fumC (DESUT3_01750).
(6) Fumarate <=> Succinate. Quinone + Succinate <=> Hydroquinone + Fumarate (R02164, EC 1.3.5.1). Catalysed by succinate dehydrogenase flavoprotein subunit: frdA_1 (DESUT3_23020), frdA_2 (DESUT3_28820); succinate dehydrogenase iron-sulfur subunit: frdB_1 (DESUT3_23010), frdB_2 (DESUT3_28830); succinate dehydrogenase cytochrome b subunit: frdC_1 (DESUT3_23030), frdC_2 (DESUT3_28810).
(7) Succinate <=> Succinyl-CoA. ATP + Succinate + CoA <=> ADP + Orthophosphate + Succinyl-CoA (R00405, EC 6.2.1.5). Catalysed by succinyl-CoA synthetase alpha subunit: sucD_1 (DESUT3_01530), sucD_2 (DESUT3_04210); succinyl-CoA synthetase beta subunit: sucC_1 (DESUT3_01520), sucC_2 (DESUT3_04200).
(8) Succinyl-CoA <=> 2-Oxoglutarate. 2 Reduced ferredoxin + Succinyl-CoA + CO2 + 2 H+ <=> 2 Oxidized ferredoxin + 2-Oxoglutarate + CoA (R01197, EC 1.2.7.11, 1.2.7.3). Catalysed by 2-oxoglutarate/2-oxoacid ferredoxin oxidoreductase subunit alpha: korA, vorA; 2-oxoglutarate/2-oxoacid ferredoxin oxidoreductase subunit beta: korB, vorB; 2-oxoglutarate ferredoxin oxidoreductase subunit delta: korD (DESUT3_16590), vorD (DESUT3_18830); 2-oxoglutarate ferredoxin oxidoreductase subunit gamma: korC (DESUT3_16560), vorC (DESUT3_18860).
(9) 2-Oxoglutarate <=> Isocitrate. Isocitrate + NADP+ <=> 2-Oxoglutarate + CO2 + NADPH + H+ (R00267, EC 1.1.1.42). Catalysed by isocitrate dehydrogenase: icd (DESUT3_16610).
(10) Isocitrate <=> cis-Aconitate. Isocitrate <=> cis-Aconitate + H2O (R01900, EC 4.2.1.3). Catalysed by aconitate hydratase 2 / 2-methylisocitrate dehydratase: acnB (DESUT3_16730); aconitate hydratase A / 2-methylisocitrate dehydratase: acnA (DESUT3_38380).
(11) cis-Aconitate <=> Citrate. Citrate <=> cis-Aconitate + H2O (R01325, EC 4.2.1.3). Catalysed by aconitate hydratase 2 / 2-methylisocitrate dehydratase: acnB; aconitate hydratase A / 2-methylisocitrate dehydratase: acnA.
(12) Citrate <=> (3S)-Citryl-CoA. Reaction R01322. No gene is listed for this step.
(13) (3S)-Citryl-CoA <=> Oxaloacetate + Acetyl-CoA. (3S)-Citryl-CoA <=> Acetyl-CoA + Oxaloacetate (R00354, EC 4.1.3.34). Catalysed by citryl-CoA lyase: DESUT3_14480.

[Reductive pentose phosphate cycle (Calvin cycle) (module M00165, partly present)]
(1) CO2 + D-Ribulose 1,5-bisphosphate <=> 3-Phospho-D-glycerate. Reaction R00024. No gene is listed for this step.
(2) 3-Phospho-D-glycerate <=> 3-Phospho-D-glyceroyl phosphate. ATP + 3-Phospho-D-glycerate <=> ADP + 3-Phospho-D-glyceroyl phosphate (R01512, EC 2.7.2.3). Catalysed by phosphoglycerate kinase: pgk (DESUT3_19290).
(3) 3-Phospho-D-glyceroyl phosphate <=> D-Glyceraldehyde 3-phosphate. D-Glyceraldehyde 3-phosphate + Orthophosphate + NAD+ <=> 3-Phospho-D-glyceroyl phosphate + NADH + H+ (R01061, EC 1.2.1.12). Catalysed by glyceraldehyde 3-phosphate dehydrogenase (phosphorylating): DESUT3_09820, DESUT3_19300.
(4) D-Glyceraldehyde 3-phosphate <=> Glycerone phosphate (R01015, EC 5.3.1.1). Catalysed by triosephosphate isomerase (TIM): tpi (DESUT3_19280).
(5) D-Glyceraldehyde 3-phosphate + Glycerone phosphate <=> D-Fructose 1,6-bisphosphate. D-Fructose 1,6-bisphosphate <=> Glycerone phosphate + D-Glyceraldehyde 3-phosphate (R01068, EC 4.1.2.13). Catalysed by fructose-bisphosphate aldolase, class II: fbaA (DESUT3_09830).
(6) D-Fructose 1,6-bisphosphate <=> D-Fructose 6-phosphate. D-Fructose 1,6-bisphosphate + H2O <=> D-Fructose 6-phosphate + Orthophosphate (R00762, EC 3.1.3.11). Catalysed by fructose-1,6-bisphosphatase I: fbp (DESUT3_16550).
(7) D-Fructose 6-phosphate + D-Glyceraldehyde 3-phosphate <=> D-Erythrose 4-phosphate + D-Xylulose 5-phosphate. Reaction R01067 (DESUT3_03060, tklA, tklB), as in step 1 of module M00007.
(8) D-Erythrose 4-phosphate + Glycerone phosphate <=> Sedoheptulose 1,7-bisphosphate. Sedoheptulose 1,7-bisphosphate <=> Glycerone phosphate + D-Erythrose 4-phosphate (R01829, EC 4.1.2.13). Catalysed by fructose-bisphosphate aldolase, class II: fbaA.
(9) From the product of step 7: D-Erythrose 4-phosphate + D-Fructose 6-phosphate <=> Sedoheptulose 7-phosphate + D-Glyceraldehyde 3-phosphate. Reaction R08575 (tal), as in step 2 of module M00007.
(10) From the product of step 8: Sedoheptulose 1,7-bisphosphate <=> Sedoheptulose 7-phosphate. Reaction R01845. No gene is listed for this step.
(11) Sedoheptulose 7-phosphate + D-Glyceraldehyde 3-phosphate <=> D-Ribose 5-phosphate + D-Xylulose 5-phosphate. Reaction R01641 (DESUT3_03060, tklA, tklB), as in step 3 of module M00007.
(12) D-Ribose 5-phosphate <=> D-Ribulose 5-phosphate. Reaction R01056 (rpiB), as in step 5 of module M00007.
(13) From the product of step 11: D-Xylulose 5-phosphate <=> D-Ribulose 5-phosphate. Reaction R01529 (rpe), as in step 4 of module M00007.
(14) D-Ribulose 5-phosphate <=> D-Ribulose 1,5-bisphosphate. Reaction R01523. No gene is listed for this step.

[Pentose phosphate pathway (Pentose phosphate cycle) (module M00004, partly present)]
(1) beta-D-Glucose 6-phosphate <=> D-Glucono-1,5-lactone 6-phosphate. Reaction R02736 or R10907. No gene is listed for this step.
(2) D-Glucono-1,5-lactone 6-phosphate <=> 6-Phospho-D-gluconate. Reaction R02035. No gene is listed for this step.
(3) 6-Phospho-D-gluconate <=> D-Ribulose 5-phosphate. Reaction R01528 or R10221. No gene is listed for this step.
(4) D-Ribulose 5-phosphate <=> D-Xylulose 5-phosphate. Reaction R01529 (rpe), as in step 4 of module M00007.
(5) From the product of step 3: D-Ribulose 5-phosphate <=> D-Ribose 5-phosphate. Reaction R01056 (rpiB), as in step 5 of module M00007.
(6) D-Ribose 5-phosphate + D-Xylulose 5-phosphate <=> Sedoheptulose 7-phosphate + D-Glyceraldehyde 3-phosphate. Reaction R01641 (DESUT3_03060, tklA, tklB), as in step 3 of module M00007.
(7) Sedoheptulose 7-phosphate + D-Glyceraldehyde 3-phosphate <=> D-Erythrose 4-phosphate + D-Fructose 6-phosphate. Reaction R08575 (tal), as in step 2 of module M00007.
(8) D-Erythrose 4-phosphate + D-Xylulose 5-phosphate <=> D-Fructose 6-phosphate + D-Glyceraldehyde 3-phosphate. Reaction R01067 (DESUT3_03060, tklA, tklB), as in step 1 of module M00007.
(9) D-Fructose 6-phosphate <=> alpha-D-Glucose 6-phosphate. alpha-D-Glucose 6-phosphate <=> D-Fructose 6-phosphate (R13199, EC 5.3.1.9). Catalysed by glucose-6-phosphate isomerase: pgi (DESUT3_09330).
(10) alpha-D-Glucose 6-phosphate <=> beta-D-Glucose 6-phosphate (R02739, EC 5.3.1.9). Catalysed by glucose-6-phosphate isomerase: pgi.

[Formaldehyde assimilation, serine pathway (module M00346, partly present)]
(1) Glycine <=> L-Serine. 5,10-Methylenetetrahydrofolate + Glycine + H2O <=> Tetrahydrofolate + L-Serine (R00945, EC 2.1.2.1). Catalysed by glycine hydroxymethyltransferase: glyA (DESUT3_18300).
(2) L-Serine <=> Hydroxypyruvate. Reaction R00588. No gene is listed for this step.
(3) Hydroxypyruvate <=> D-Glycerate. D-Glycerate + NAD+ <=> Hydroxypyruvate + NADH + H+ (R01388, EC 1.1.1.29). Catalysed by glycerate dehydrogenase: DESUT3_30330.
(4) D-Glycerate <=> 2-Phospho-D-glycerate. D-Glycerate + ATP <=> 2-Phospho-D-glycerate + ADP (R08572, EC 2.7.1.165). Catalysed by glycerate 2-kinase: DESUT3_19720.
(5) 2-Phospho-D-glycerate <=> Phosphoenolpyruvate. 2-Phospho-D-glycerate <=> Phosphoenolpyruvate + H2O (R00658, EC 4.2.1.11). Catalysed by enolase 1/2/3: eno (DESUT3_22930).
(6) Phosphoenolpyruvate <=> Oxaloacetate. Reaction R00345 (ppc), as in step 1 of module M00168.
(7) Oxaloacetate <=> (S)-Malate. Reaction R00342 (mdh), as in step 2 of module M00168.
(8) (S)-Malate <=> L-Malyl-CoA. Reaction R01256. No gene is listed for this step.
(9) L-Malyl-CoA <=> Glyoxylate. Reaction R00473. No gene is listed for this step.
(10) Glyoxylate <=> Glycine. Reaction R00588. No gene is listed for this step.

[Reductive acetyl-CoA pathway (Wood-Ljungdahl pathway) (module M00377, partly present)]
(1) CO2 <=> CO. CO + H2O + 2 Oxidized ferredoxin <=> CO2 + 2 Reduced ferredoxin + 2 H+ (R07157, EC 1.2.7.4). Catalysed by anaerobic carbon-monoxide dehydrogenase iron sulfur subunit: DESUT3_02290; anaerobic carbon-monoxide dehydrogenase catalytic subunit: DESUT3_02300.
(2) From the substrate of step 1: CO2 <=> Formate. Formate + NADP+ <=> CO2 + NADPH + H+ (R00134, EC 1.17.1.10). Catalysed by formate dehydrogenase (NADP+) alpha subunit: sfrA (DESUT3_04350); formate dehydrogenase (NADP+) beta subunit: sfrB (DESUT3_04340).
(3) Formate + Tetrahydrofolate <=> 10-Formyltetrahydrofolate. Tetrahydrofolate + Formate + ATP <=> ADP + Orthophosphate + 10-Formyltetrahydrofolate (R00943, EC 6.3.4.3). Catalysed by formate--tetrahydrofolate ligase: DESUT3_00610.
(4) 10-Formyltetrahydrofolate <=> 5,10-Methenyltetrahydrofolate. 5,10-Methenyltetrahydrofolate + H2O <=> 10-Formyltetrahydrofolate + H+ (R01655, EC 3.5.4.9). Catalysed by methylenetetrahydrofolate dehydrogenase (NADP+) / methenyltetrahydrofolate cyclohydrolase: folD2 (DESUT3_11960).
(5) 5,10-Methenyltetrahydrofolate <=> 5,10-Methylenetetrahydrofolate. 5,10-Methylenetetrahydrofolate + NADP+ <=> 5,10-Methenyltetrahydrofolate + NADPH (R01220, EC 1.5.1.5). Catalysed by methylenetetrahydrofolate dehydrogenase (NADP+) / methenyltetrahydrofolate cyclohydrolase: folD2.
(6) 5,10-Methylenetetrahydrofolate <=> 5-Methyltetrahydrofolate. 5-Methyltetrahydrofolate + NAD+ <=> 5,10-Methylenetetrahydrofolate + NADH + H+ (R07168, EC 1.5.1.54). Catalysed by methylenetetrahydrofolate reductase (NADH): metF-1 (DESUT3_11980); methionine synthase / methylenetetrahydrofolate reductase (NADH): metF-2 (DESUT3_04310).
(7) CO + 5-Methyltetrahydrofolate <=> Tetrahydrofolate + Acetyl-CoA. Reaction R02289 then R08433 or R10243. No gene is listed for this step.

[Assimilatory sulfate reduction, sulfate => H2S (module M00176, partly present)]
(1) Sulfate <=> Adenylyl sulfate. ATP + Sulfate <=> Diphosphate + Adenylyl sulfate (R00529, EC 2.7.7.4). Catalysed by bifunctional enzyme CysN/CysC: DESUT3_25670; sulfate adenylyltransferase subunit 2: cysD (DESUT3_25680).
(2) Adenylyl sulfate <=> 3'-Phosphoadenylyl sulfate. ATP + Adenylyl sulfate <=> ADP + 3'-Phosphoadenylyl sulfate (R00509, EC 2.7.1.25). Catalysed by bifunctional enzyme CysN/CysC: DESUT3_25670.
(3) 3'-Phosphoadenylyl sulfate <=> Sulfite. Thioredoxin + 3'-Phosphoadenylyl sulfate <=> Thioredoxin disulfide + Sulfite + Adenosine 3',5'-bisphosphate (R02021, EC 1.8.4.8). Catalysed by phosphoadenosine phosphosulfate reductase: apr (DESUT3_25690).
(4) Sulfite <=> Hydrogen sulfide. Reaction R00858 or R00859. No gene is listed for this step.

[Further reactions]
Acetyl-CoA <=> Malonyl-CoA. ATP + Acetyl-CoA + HCO3- <=> ADP + Orthophosphate + Malonyl-CoA (R00742, EC 6.4.1.2). Catalysed by acetyl-CoA carboxylase, biotin carboxylase subunit: accC (DESUT3_17600); acetyl-CoA carboxylase carboxyl transferase subunit alpha: accA (DESUT3_23080); acetyl-CoA carboxylase carboxyl transferase subunit beta: accD (DESUT3_11510); acetyl-CoA carboxylase biotin carboxyl carrier protein: accB (DESUT3_17590).
3-Hydroxypropionyl-CoA <=> Propenoyl-CoA. 3-Hydroxypropionyl-CoA <=> Propenoyl-CoA + H2O (R03045, EC 4.2.1.17). Catalysed by 3-hydroxyacyl-CoA dehydrogenase / enoyl-CoA hydratase / 3-hydroxybutyryl-CoA epimerase: DESUT3_13470.
Propenoyl-CoA <=> Propanoyl-CoA. Propanoyl-CoA + NADP+ <=> Propenoyl-CoA + NADPH + H+ (R00919, EC 1.3.1.-). Catalysed by acrylyl-CoA reductase (NADPH): DESUT3_01510.
(S)-Methylmalonyl-CoA <=> (R)-Methylmalonyl-CoA. (R)-Methylmalonyl-CoA <=> (S)-Methylmalonyl-CoA (R02765, EC 5.1.99.1). Catalysed by methylmalonyl-CoA/ethylmalonyl-CoA epimerase: mceE (DESUT3_01210).
(R)-Methylmalonyl-CoA <=> Succinyl-CoA (R00833, EC 5.4.99.2). Catalysed by methylmalonyl-CoA mutase: mcmA (DESUT3_01230).
Crotonoyl-CoA <=> (S)-3-Hydroxybutanoyl-CoA. (S)-3-Hydroxybutanoyl-CoA <=> Crotonoyl-CoA + H2O (R03026, EC 4.2.1.17). Catalysed by 3-hydroxyacyl-CoA dehydrogenase / enoyl-CoA hydratase / 3-hydroxybutyryl-CoA epimerase: DESUT3_13470.
(S)-3-Hydroxybutanoyl-CoA <=> Acetoacetyl-CoA. (S)-3-Hydroxybutanoyl-CoA + NAD+ <=> Acetoacetyl-CoA + NADH + H+ (R01975, EC 1.1.1.35). Catalysed by 3-hydroxyacyl-CoA dehydrogenase / enoyl-CoA hydratase / 3-hydroxybutyryl-CoA epimerase: DESUT3_13470; 3-hydroxyacyl-CoA dehydrogenase: DESUT3_29130.
Acetoacetyl-CoA <=> Acetyl-CoA. 2 Acetyl-CoA <=> CoA + Acetoacetyl-CoA (R00238, EC 2.3.1.16, 2.3.1.9). Catalysed by acetyl-CoA C-acetyltransferase: thlA (DESUT3_10500), DESUT3_13480; acetyl-CoA acyltransferase: DESUT3_06180, DESUT3_29120.
2-Hydroxymuconate <=> gamma-Oxalocrotonate (R03966, EC 5.3.2.6). Catalysed by 4-oxalocrotonate tautomerase: DESUT3_13090, DESUT3_26600.
2-Hydroxy-5-methyl-cis,cis-muconate <=> 2-Oxo-5-methyl-cis-muconate (R05389, EC 5.3.2.6). Catalysed by 4-oxalocrotonate tautomerase: DESUT3_13090, DESUT3_26600.
(2S)-Ethylmalonyl-CoA <=> (2R)-Ethylmalonyl-CoA (R09979, EC 5.1.99.1). Catalysed by methylmalonyl-CoA/ethylmalonyl-CoA epimerase: mceE.
Oxaloacetate + Acetyl-CoA <=> Citrate. Citrate + CoA <=> Acetyl-CoA + H2O + Oxaloacetate (R00351, EC 2.3.3.1). Catalysed by citrate synthase: gltA (DESUT3_29790).
Isocitrate <=> Oxalosuccinate. Isocitrate + NADP+ <=> Oxalosuccinate + NADPH + H+ (R01899, EC 1.1.1.42). Catalysed by isocitrate dehydrogenase: icd.
Oxalosuccinate <=> 2-Oxoglutarate. Oxalosuccinate <=> 2-Oxoglutarate + CO2 (R00268, EC 1.1.1.42). Catalysed by isocitrate dehydrogenase: icd.
2-Oxoglutarate <=> L-Glutamate. L-Glutamate + NADP+ + H2O <=> 2-Oxoglutarate + Ammonia + NADPH + H+ (R00248, EC 1.4.1.13, 1.4.1.3, 1.4.1.4). Catalysed by glutamate dehydrogenase (NAD(P)+): DESUT3_24850; glutamate dehydrogenase (NADP+): gdhA (DESUT3_06340); glutamate synthase (NADPH) large chain: DESUT3_06910, gltB (DESUT3_13800); glutamate synthase (NADPH) small chain: DESUT3_13790, nfnA (DESUT3_15260), DESUT3_32200.
5-Aminopentanoate <=> 5-Oxopentanoate. 5-Aminopentanoate + 2-Oxoglutarate <=> 5-Oxopentanoate + L-Glutamate (R02274, EC 2.6.1.48). Catalysed by 4-aminobutyrate aminotransferase / (S)-3-amino-2-methylpropionate transaminase / 5-aminovalerate transaminase: gabT (DESUT3_13310).
(S)-2-Hydroxyglutarate <=> 2-Oxoglutarate. (S)-2-Hydroxyglutarate + Quinone <=> 2-Oxoglutarate + Hydroquinone (R12217, EC 1.1.5.13). Catalysed by (S)-2-hydroxyglutarate dehydrogenase: DESUT3_30030.
Glutaryl-CoA <=> Crotonoyl-CoA. Glutaryl-CoA + Electron-transferring flavoprotein <=> Crotonoyl-CoA + Reduced electron-transferring flavoprotein + CO2 (R02488, EC 1.3.8.6). Catalysed by glutaryl-CoA dehydrogenase: gcdH (DESUT3_06530).
L-2-Aminoadipate 6-semialdehyde <=> L-2-Aminoadipate (R13037). Catalysed by L-aminoadipate-semialdehyde dehydrogenase: DESUT3_05090.
Phenylacetic acid <=> Phenylacetyl-CoA. ATP + Phenylacetic acid + CoA <=> AMP + Diphosphate + Phenylacetyl-CoA (R02539, EC 6.2.1.30). Catalysed by phenylacetate-CoA ligase: DESUT3_02530, DESUT3_20210, paaK-1 (DESUT3_20770), paaK-2 (DESUT3_20790).
5-Carboxy-2-pentenoyl-CoA <=> (3S)-3-Hydroxyadipyl-CoA. 5-Carboxy-2-pentenoyl-CoA + H2O <=> (3S)-3-Hydroxyadipyl-CoA (R06942, EC 4.2.1.17). Catalysed by 3-hydroxyacyl-CoA dehydrogenase / enoyl-CoA hydratase / 3-hydroxybutyryl-CoA epimerase: DESUT3_13470.
(3S)-3-Hydroxyadipyl-CoA <=> 3-Oxoadipyl-CoA. (3S)-3-Hydroxyadipyl-CoA + NAD+ <=> 3-Oxoadipyl-CoA + NADH + H+ (R06941, EC 1.1.1.157, 1.1.1.35). Catalysed by 3-hydroxybutyryl-CoA dehydrogenase: hbd (DESUT3_19950); 3-hydroxyacyl-CoA dehydrogenase / enoyl-CoA hydratase / 3-hydroxybutyryl-CoA epimerase: DESUT3_13470.
3-Oxoadipyl-CoA <=> Succinyl-CoA. Succinyl-CoA + Acetyl-CoA <=> CoA + 3-Oxoadipyl-CoA (R00829, EC 2.3.1.16). Catalysed by acetyl-CoA acyltransferase: DESUT3_06180, DESUT3_29120.
CO2 <=> Formylmethanofuran. Formylmethanofuran + 2 Oxidized ferredoxin + H2O <=> Methanofuran + 2 Reduced ferredoxin + CO2 + 2 H+ (R03015, EC 1.2.7.12). Catalysed by formylmethanofuran dehydrogenase subunit E: DESUT3_30130.
Coenzyme M 7-mercaptoheptanoylthreonine-phosphate heterodisulfide <=> Coenzyme B + Coenzyme M. Coenzyme B + Coenzyme M + 2 Reduced ferredoxin + 2 CO2 + 2 H+ <=> Coenzyme M 7-mercaptoheptanoylthreonine-phosphate heterodisulfide + 2 Oxidized ferredoxin + 2 Formate (R11944, EC 1.8.98.6). Catalysed by formate dehydrogenase (coenzyme F420) alpha subunit: DESUT3_05340.
(2R)-3-Sulfolactate <=> 3-Sulfopyruvate. (2R)-3-Sulfolactate + NAD+ <=> 3-Sulfopyruvate + NADH + H+ (R07136, EC 1.1.1.37). Catalysed by malate dehydrogenase: mdh.
D-Glyceraldehyde <=> D-Glycerate. D-Glyceraldehyde + H2O + Oxidized ferredoxin <=> D-Glycerate + H+ + Reduced ferredoxin (R08571, EC 1.2.7.5). Catalysed by aldehyde:ferredoxin oxidoreductase: DESUT3_13290, DESUT3_15200.
L-Aspartate <=> 4-Phospho-L-aspartate. ATP + L-Aspartate <=> ADP + 4-Phospho-L-aspartate (R00480, EC 2.7.2.4). Catalysed by aspartate kinase: DESUT3_11710.
4-Phospho-L-aspartate <=> L-Aspartate 4-semialdehyde. L-Aspartate 4-semialdehyde + Orthophosphate + NADP+ <=> 4-Phospho-L-aspartate + NADPH + H+ (R02291, EC 1.2.1.11). Catalysed by aspartate-semialdehyde dehydrogenase: asd_1 (DESUT3_25160), asd_2 (DESUT3_33030).
D-Fructose 6-phosphate <=> D-Fructose 1,6-bisphosphate. ATP + D-Fructose 6-phosphate <=> ADP + D-Fructose 1,6-bisphosphate (R00756, EC 2.7.1.11). Catalysed by 6-phosphofructokinase 1: pfkA (DESUT3_26780); ATP-dependent phosphofructokinase / diphosphate-dependent phosphofructokinase: pfk-2 (DESUT3_03720), pfk-1 (DESUT3_18730).
